A KEGG organism pathway
Organism: Burkholderia pseudomallei NCTC 13179 (Prokaryotes > Bacteria > Betaproteobacteria > Burkholderia)
The steps and any description are KEGG's general ones. This genome's genes are matched to them by orthology.

[Reactions]
- Palmitoyl-CoA => Hexadecanoic acid. Palmitoyl-CoA + H2O <=> CoA + Hexadecanoic acid (R01274, EC 3.1.2.2, 3.1.2.-). Catalysed by acyl-CoA thioesterase I: BBK_2906; acyl-CoA thioesterase: BBK_831.
- Stearoyl-CoA => Oleoyl-CoA. Stearoyl-CoA + 2 Ferrocytochrome b5 + Oxygen + 2 H+ <=> Oleoyl-CoA + 2 Ferricytochrome b5 + 2 H2O (R02222, EC 1.14.19.1). Catalysed by stearoyl-CoA desaturase (Delta-9 desaturase): BBK_4788, BBK_4791, BBK_592.
- Palmitoyl-CoA => Palmitoleoyl-CoA. Palmitoyl-CoA + 2 Ferrocytochrome b5 + Oxygen + 2 H+ <=> Palmitoleoyl-CoA + 2 Ferricytochrome b5 + 2 H2O (R12173, EC 1.14.19.1). Catalysed by stearoyl-CoA desaturase (Delta-9 desaturase): BBK_4788, BBK_4791, BBK_592.

The pathway described above: Biosynthesis of unsaturated fatty acids - Burkholderia pseudomallei NCTC 13179
KEGG pathway bpk01040
Class: Metabolism > Lipid metabolism
